Metabolic pathways - Henckelia pumila (part 4 of 6)
KEGG pathway hpum01100
Organism: Henckelia pumila (Eukaryotes > Plants > Eudicots > African violet family)
Genes are placed on KEGG's reference pathway by orthology. The organism may not use every step.
Only part of this genome's gene assignments is listed here.

Further reactions
Shikimate 3-phosphate <=> 5-O-(1-Carboxyvinyl)-3-phosphoshikimate. Phosphoenolpyruvate + Shikimate 3-phosphate <=> Orthophosphate + 5-O-(1-Carboxyvinyl)-3-phosphoshikimate (R03460, EC 2.5.1.19). Catalysed by 3-phosphoshikimate 1-carboxyvinyltransferase: 140880887.
5-O-(1-Carboxyvinyl)-3-phosphoshikimate <=> Chorismate. 5-O-(1-Carboxyvinyl)-3-phosphoshikimate <=> Chorismate + Orthophosphate (R01714, EC 4.2.3.5). Catalysed by chorismate synthase: 140863484.
Acetate <=> Acetyl-CoA. ATP + Acetate + CoA <=> AMP + Diphosphate + Acetyl-CoA (R00235, EC 6.2.1.1). Catalysed by acetyl-CoA synthetase: 140887528; acetate/butyrate---CoA ligase: 140870673, 140872963.
Formate + Tetrahydrofolate <=> 10-Formyltetrahydrofolate. Tetrahydrofolate + Formate + ATP <=> ADP + Orthophosphate + 10-Formyltetrahydrofolate (R00943, EC 6.3.4.3). Catalysed by formate--tetrahydrofolate ligase: 140887976.
5,10-Methylenetetrahydrofolate <=> 5-Methyltetrahydrofolate. 5-Methyltetrahydrofolate + NAD+ <=> 5,10-Methylenetetrahydrofolate + NADH + H+ (R07168, EC 1.5.1.54). Catalysed by methylenetetrahydrofolate reductase (NADH): 140874821.
2-Oxo-3-hydroxy-4-phosphobutanoate <=> O-Phospho-4-hydroxy-L-threonine. O-Phospho-4-hydroxy-L-threonine + 2-Oxoglutarate <=> 2-Oxo-3-hydroxy-4-phosphobutanoate + L-Glutamate (R05085, EC 2.6.1.52). Catalysed by phosphoserine aminotransferase: 140890719.
D-Glyceraldehyde 3-phosphate <=> 3-Phospho-D-glycerate. D-Glyceraldehyde 3-phosphate + NADP+ + H2O <=> 3-Phospho-D-glycerate + NADPH + H+ (R01058, EC 1.2.1.9). Catalysed by glyceraldehyde-3-phosphate dehydrogenase (NADP+): 140891196.
IMP <=> Inosine. IMP + H2O <=> Inosine + Orthophosphate (R01126, EC 3.1.3.5). Catalysed by 5'/3'-nucleotidase: 140888008.
AMP <=> Adenosine. AMP + H2O <=> Adenosine + Orthophosphate (R00183, EC 3.1.3.5). Catalysed by 5'/3'-nucleotidase: 140888008.
Hypoxanthine <=> Xanthine. Hypoxanthine + NAD+ + H2O <=> Xanthine + NADH + H+ (R01768, EC 1.17.1.4). Catalysed by xanthine dehydrogenase/oxidase: 140881074.
Hypoxanthine <=> Xanthine. Hypoxanthine + Oxygen + H2O <=> Xanthine + Hydrogen peroxide (R01769, EC 1.17.3.2). Catalysed by xanthine dehydrogenase/oxidase: 140881074.
Thiamine <=> Thiamin diphosphate. ATP + Thiamine <=> AMP + Thiamin diphosphate (R00619, EC 2.7.6.2). Catalysed by thiamine pyrophosphokinase: 140882592.
2-trans,6-trans-Farnesal <=> Farnesoic acid. 2-trans,6-trans-Farnesal + NAD+ + H2O <=> Farnesoic acid + NADH + H+ (R08146, EC 1.2.1.3). Catalysed by aldehyde dehydrogenase (NAD+): 140875015, 140881863, 140891274.
Carbamoyl phosphate <=> N-Carbamoyl-L-aspartate. Carbamoyl phosphate + L-Aspartate <=> Orthophosphate + N-Carbamoyl-L-aspartate (R01397, EC 2.1.3.2). Catalysed by aspartate carbamoyltransferase catalytic subunit: 140870958.
N-Carbamoyl-L-aspartate <=> (S)-Dihydroorotate. (S)-Dihydroorotate + H2O <=> N-Carbamoyl-L-aspartate (R01993, EC 3.5.2.3). Catalysed by dihydroorotase: 140883418.
(S)-Dihydroorotate <=> Orotate. (S)-Dihydroorotate + Quinone <=> Orotate + Hydroquinone (R01868, EC 1.3.5.2). Catalysed by dihydroorotate dehydrogenase: 140874519.
Orotate + 5-Phospho-alpha-D-ribose 1-diphosphate <=> Orotidine 5'-phosphate. Orotidine 5'-phosphate + Diphosphate <=> Orotate + 5-Phospho-alpha-D-ribose 1-diphosphate (R01870, EC 2.4.2.10). Catalysed by uridine monophosphate synthetase: 140882270.
Orotidine 5'-phosphate <=> UMP. Orotidine 5'-phosphate <=> UMP + CO2 (R00965, EC 4.1.1.23). Catalysed by uridine monophosphate synthetase: 140882270.
L-Threonine <=> 2-Oxobutanoate. L-Threonine <=> 2-Oxobutanoate + Ammonia (R00996, EC 4.3.1.19). Catalysed by threonine dehydratase: 140890714.
N-(5-Phospho-D-ribosyl)anthranilate <=> 1-(2-Carboxyphenylamino)-1-deoxy-D-ribulose 5-phosphate (R03509, EC 5.3.1.24). Catalysed by phosphoribosylanthranilate isomerase: 140881343.
Indoleglycerol phosphate <=> L-Tryptophan. L-Serine + Indoleglycerol phosphate <=> L-Tryptophan + D-Glyceraldehyde 3-phosphate + H2O (R02722, EC 4.2.1.20). Catalysed by tryptophan synthase alpha chain: 140883145; tryptophan synthase beta chain: 140863440.
N-Acetylornithine <=> L-Ornithine. N-Acetylornithine + H2O <=> Acetate + L-Ornithine (R00669, EC 3.5.1.14, 3.5.1.16). Catalysed by acetylornithine deacetylase: 140873649; aminoacylase: 140881834.
L-Arginine <=> L-Ornithine + Urea. L-Arginine + H2O <=> L-Ornithine + Urea (R00551, EC 3.5.3.1). Catalysed by arginase: 140891085.
Naringenin chalcone <=> Naringenin. Naringenin <=> Naringenin chalcone (R02446, EC 5.5.1.6). Catalysed by chalcone isomerase: 140866578.
GTP <=> (8S)-3',8-Cyclo-7,8-dihydroguanosine 5'-triphosphate. GTP + S-Adenosyl-L-methionine + Reduced acceptor <=> (8S)-3',8-Cyclo-7,8-dihydroguanosine 5'-triphosphate + 5'-Deoxyadenosine + L-Methionine + Acceptor (R09394, EC 4.1.99.22). Catalysed by GTP 3',8-cyclase: 140887498.
Molybdopterin <=> Adenylated molybdopterin. ATP + Molybdopterin <=> Diphosphate + Adenylated molybdopterin (R09726, EC 2.7.7.75). Catalysed by gephyrin: 140879223.
Adenylated molybdopterin <=> Molybdoenzyme molybdenum cofactor. Adenylated molybdopterin + Molybdate <=> Molybdoenzyme molybdenum cofactor + AMP + H2O (R09735, EC 2.10.1.1). Catalysed by gephyrin: 140879223.
Sarcosine <=> Glycine. Sarcosine + H2O + Oxygen <=> Glycine + Formaldehyde + Hydrogen peroxide (R00610, EC 1.5.3.1). Catalysed by sarcosine oxidase / L-pipecolate oxidase: 140872888.
L-Serine <=> Pyruvate. L-Serine <=> Pyruvate + Ammonia (R00220, EC 4.3.1.19). Catalysed by threonine dehydratase: 140890714.
N-Acetyl-alpha-D-galactosamine 1-phosphate <=> UDP-N-acetyl-D-galactosamine. UTP + N-Acetyl-alpha-D-galactosamine 1-phosphate <=> Diphosphate + UDP-N-acetyl-D-galactosamine (R10183, EC 2.7.7.83). Catalysed by UDP-N-acetylglucosamine/UDP-N-acetylgalactosamine diphosphorylase: 140880301.
Testosterone <=> Dihydrotestosterone. Dihydrotestosterone + NADP+ <=> Testosterone + NADPH + H+ (R02497, EC 1.3.1.22). Catalysed by 3-oxo-5-alpha-steroid 4-dehydrogenase 3 / polyprenol reductase: 140892074.
S-Adenosyl-L-methionine <=> S-Adenosyl-L-homocysteine. S-Adenosyl-L-methionine + DNA cytosine <=> S-Adenosyl-L-homocysteine + 5-Methylcytosine in DNA (R04858, EC 2.1.1.37). Catalysed by DNA (cytosine-5)-methyltransferase 1: 140878542.
1D-myo-Inositol 1,3,4-trisphosphate <=> D-myo-Inositol 3,4-bisphosphate. 1D-myo-Inositol 1,3,4-trisphosphate + H2O <=> D-myo-Inositol 3,4-bisphosphate + Orthophosphate (R03427, EC 3.1.3.57). Catalysed by 3'(2'), 5'-bisphosphate nucleotidase / inositol polyphosphate 1-phosphatase: 140882162.
N4-Acetylaminobutanal <=> 4-Acetamidobutanoate. N4-Acetylaminobutanal + NAD+ + H2O <=> 4-Acetamidobutanoate + NADH + H+ (R05050, EC 1.2.1.3). Catalysed by aldehyde dehydrogenase (NAD+): 140875015, 140881863, 140891274; aldehyde dehydrogenase family 7 member A1: 140880941.
Serotonin <=> N-Acetylserotonin. Acetyl-CoA + Serotonin <=> CoA + N-Acetylserotonin (R02911, EC 2.3.1.87). Catalysed by aralkylamine N-acetyltransferase: 140876029.
Oxaloacetate <=> (S)-Malate. (S)-Malate + NADP+ <=> Oxaloacetate + NADPH + H+ (R00343, EC 1.1.1.82). Catalysed by malate dehydrogenase (NADP+): 140882227.
Sulfate <=> Adenylyl sulfate. ATP + Sulfate <=> Diphosphate + Adenylyl sulfate (R00529, EC 2.7.7.4). Catalysed by 3'-phosphoadenosine 5'-phosphosulfate synthase: 140887041.
Adenylyl sulfate <=> 3'-Phosphoadenylyl sulfate. ATP + Adenylyl sulfate <=> ADP + 3'-Phosphoadenylyl sulfate (R00509, EC 2.7.1.25). Catalysed by adenylylsulfate kinase: 140887634; 3'-phosphoadenosine 5'-phosphosulfate synthase: 140887041.
(R)-2-Methylmalate <=> 2-Methylmaleate. (R)-2-Methylmalate <=> 2-Methylmaleate + H2O (R03896, EC 4.2.1.35). Catalysed by 3-isopropylmalate/(R)-2-methylmalate dehydratase large subunit: 140863052.
2-Methylmaleate <=> D-erythro-3-Methylmalate. 2-Methylmaleate + H2O <=> D-erythro-3-Methylmalate (R03898, EC 4.2.1.35). Catalysed by 3-isopropylmalate/(R)-2-methylmalate dehydratase large subunit: 140863052.
D-erythro-3-Methylmalate <=> 2-Oxobutanoate. 2-Oxobutanoate + CO2 + NADH + H+ <=> D-erythro-3-Methylmalate + NAD+ (R00994, EC 1.1.1.85). Catalysed by 3-isopropylmalate dehydrogenase: 140881706.
2,5-Dioxopentanoate <=> 2-Oxoglutarate. 2,5-Dioxopentanoate + NADP+ + H2O <=> 2-Oxoglutarate + NADPH + H+ (R00264, EC 1.2.1.3). Catalysed by aldehyde dehydrogenase (NAD+): 140875015, 140881863, 140891274.
GMP <=> Guanosine. GMP + H2O <=> Guanosine + Orthophosphate (R01227, EC 3.1.3.5). Catalysed by 5'/3'-nucleotidase: 140888008.
5-(2-Hydroxyethyl)-4-methylthiazole <=> 4-Methyl-5-(2-phosphooxyethyl)thiazole. ATP + 5-(2-Hydroxyethyl)-4-methylthiazole <=> ADP + 4-Methyl-5-(2-phosphooxyethyl)thiazole (R04448, EC 2.7.1.50). Catalysed by hydroxyethylthiazole kinase: 140876861.
Geranyl diphosphate <=> Dimethylallyl diphosphate + Isopentenyl diphosphate. Dimethylallyl diphosphate + Isopentenyl diphosphate <=> Diphosphate + Geranyl diphosphate (R01658, EC 2.5.1.1). Catalysed by geranyl diphosphate synthase: 140890038.
C22971 <=> C22963. C22971 + H2O <=> C22963 + Ethanolamine phosphate (R13399, EC 3.1.-.-). Catalysed by ethanolamine phosphate phosphodiesterase: 140890652.
Canthaxanthin <=> Phoenicoxanthin. Canthaxanthin + 2 Reduced ferredoxin + H+ + Oxygen <=> Phoenicoxanthin + 2 Oxidized ferredoxin + H2O (R07568, EC 1.14.15.24). Catalysed by beta-carotene 3-hydroxylase: 140864013.
Phoenicoxanthin <=> Astaxanthin. Phoenicoxanthin + 2 Reduced ferredoxin + H+ + Oxygen <=> Astaxanthin + 2 Oxidized ferredoxin + H2O (R07572, EC 1.14.15.24). Catalysed by beta-carotene 3-hydroxylase: 140864013.
Phenylpyruvate <=> L-Phenylalanine. L-Phenylalanine + 2-Oxoglutarate <=> Phenylpyruvate + L-Glutamate (R00694, EC 2.6.1.1, 2.6.1.5, 2.6.1.9). Catalysed by aspartate aminotransferase, chloroplastic: 140875314; tyrosine aminotransferase: 140866240; histidinol-phosphate aminotransferase: 140864826; aspartate aminotransferase, cytoplasmic: 140867449; aspartate aminotransferase, mitochondrial: 140886804; bifunctional aspartate aminotransferase and glutamate/aspartate-prephenate aminotransferase: 140886976.
1D-myo-Inositol 1,3,4,5,6-pentakisphosphate <=> Phytic acid. Phytic acid + ADP <=> 1D-myo-Inositol 1,3,4,5,6-pentakisphosphate + ATP (R05202, EC 2.7.1.158). Catalysed by inositol-pentakisphosphate 2-kinase: 140859946.
Prephenate <=> L-Arogenate. Oxaloacetate + L-Arogenate <=> L-Aspartate + Prephenate (R01731, EC 2.6.1.78). Catalysed by bifunctional aspartate aminotransferase and glutamate/aspartate-prephenate aminotransferase: 140886976.
Dihydrokaempferol <=> cis-3,4-Leucopelargonidin. cis-3,4-Leucopelargonidin + NADP+ <=> Dihydrokaempferol + NADPH + H+ (R03123, EC 1.1.1.219). Catalysed by bifunctional dihydroflavonol 4-reductase/flavanone 4-reductase: 140865864.
Prephenate <=> L-Arogenate. L-Arogenate + 2-Oxoglutarate <=> Prephenate + L-Glutamate (R07276, EC 2.6.1.79). Catalysed by bifunctional aspartate aminotransferase and glutamate/aspartate-prephenate aminotransferase: 140886976.
L-Glutamate 5-semialdehyde <=> L-Glutamate. L-Glutamate 5-semialdehyde + NADP+ + H2O <=> L-Glutamate + NADPH + H+ (R13148, EC 1.2.1.88). Catalysed by 1-pyrroline-5-carboxylate dehydrogenase: 140864194.
UDP-glucuronate <=> UDP-D-xylose. UDP-glucuronate <=> UDP-D-xylose + CO2 (R01384, EC 4.1.1.35). Catalysed by UDP-glucuronate decarboxylase: 140871214, 140872294, 140876270, 140891764; UDP-apiose/xylose synthase: 140889982.
UDP-glucose <=> UDP-6-sulfoquinovose. UDP-glucose + Sulfite <=> UDP-6-sulfoquinovose + H2O (R05775, EC 3.13.1.1). Catalysed by UDP-sulfoquinovose synthase: 140865067.
O-Acetyl-L-serine + Hydrogen sulfide <=> L-Cysteine. O-Acetyl-L-serine + Hydrogen sulfide <=> L-Cysteine + Acetate (R00897, EC 2.5.1.47). Catalysed by cysteine synthase: 140876522; L-3-cyanoalanine synthase/ cysteine synthase: 140894299.
Betaine aldehyde <=> Betaine. Betaine aldehyde + NAD+ + H2O <=> Betaine + NADH + 2 H+ (R02565, EC 1.2.1.8). Catalysed by betaine-aldehyde dehydrogenase: 140879555; aldehyde dehydrogenase family 7 member A1: 140880941.
Betaine aldehyde <=> Betaine. Betaine aldehyde + NADP+ + H2O <=> Betaine + NADPH + 2 H+ (R02566, EC 1.2.1.8). Catalysed by betaine-aldehyde dehydrogenase: 140879555; aldehyde dehydrogenase family 7 member A1: 140880941.
Starch <=> D-Glucose 1-phosphate. Starch + Orthophosphate <=> Amylose + D-Glucose 1-phosphate (R02111, EC 2.4.1.1). Catalysed by glycogen phosphorylase: 140879389; 4-alpha-glucanotransferase: 140887089, 140889876.
Isoliquiritigenin <=> Liquiritigenin (R06556, EC 5.5.1.6). Catalysed by chalcone isomerase: 140866578.
UDP-glucuronate <=> UDP-D-galacturonate (R01385, EC 5.1.3.6). Catalysed by UDP-glucuronate 4-epimerase: 140873655.
Hexadecanoic acid <=> Palmitoyl-CoA. ATP + Hexadecanoic acid + CoA <=> AMP + Palmitoyl-CoA + Diphosphate (R01280, EC 6.2.1.3). Catalysed by long-chain-fatty-acid---CoA ligase: 140893402.
Ubiquinone + NADH + H+ => Ubiquinol + NAD+. Ubiquinone + NADH + H+ + 4 H+ <=> Ubiquinol + NAD+ + 4 H+ (R11945, EC 7.1.1.2). Catalysed by NADH-ubiquinone oxidoreductase chain 3: 140866737; NADH dehydrogenase (ubiquinone) Fe-S protein 1: 140860114; NADH dehydrogenase (ubiquinone) Fe-S protein 7: 140863387; NADH dehydrogenase (ubiquinone) Fe-S protein 8: 140865393; NADH dehydrogenase (ubiquinone) flavoprotein 1: 140873457; NADH dehydrogenase (ubiquinone) flavoprotein 2: 140882264; NAD(P)H-quinone oxidoreductase subunit 1: ndhA (73952721); NAD(P)H-quinone oxidoreductase subunit 3: ndhC (73952653); NAD(P)H-quinone oxidoreductase subunit 4: 140889958, ndhD (73952716); NAD(P)H-quinone oxidoreductase subunit 4L: ndhE (73952718); NAD(P)H-quinone oxidoreductase subunit 5: ndhF (73952712); NAD(P)H-quinone oxidoreductase subunit 6: ndhG (73952719); NAD(P)H-quinone oxidoreductase subunit H: ndhH (73952722); NAD(P)H-quinone oxidoreductase subunit K: ndhK (73952652).
Ubiquinone + Succinate <=> Ubiquinol + Fumarate (R13223, EC 1.3.5.1). Catalysed by succinate dehydrogenase (ubiquinone) flavoprotein subunit: 140881127; succinate dehydrogenase (ubiquinone) iron-sulfur subunit: 140890787.
(Glc)3 (GlcNAc)2 (Man)9 (PP-Dol)1 + Protein asparagine <=> Dolichyl diphosphate + (Glc)3 (GlcNAc)2 (Man)9 (Asn)1. Protein asparagine + G00008 <=> Dolichyl diphosphate + G00009 (R05976, EC 2.4.99.18). Catalysed by dolichyl-diphosphooligosaccharide---protein glycosyltransferase subunit 1 (ribophorin I): 140865138; dolichyl-diphosphooligosaccharide---protein glycosyltransferase subunit 2 (ribophorin II): 140880531; dolichyl-diphosphooligosaccharide---protein glycosyltransferase subunit DAD1/OST2: 140864440.
ADP + Orthophosphate <=> ATP + H2O. ATP + H2O <=> ADP + Orthophosphate (R00086, EC 3.6.1.15, 3.6.1.5). Catalysed by apyrase: 140879880; nucleoside-triphosphatase: 140891899; apyrase: 140879438.
Plastoquinone + H2O => Plastoquinol + Oxygen. 2 H2O + 2 Plastoquinone + 4 hn <=> Oxygen + 2 Plastoquinol (R09503, EC 1.10.3.9). Catalysed by photosystem II P680 reaction center D1 protein: psbA (73952612); photosystem II P680 reaction center D2 protein: psbD (73952636).
Reduced plastocyanin + Oxidized ferredoxin => Oxidized plastocyanin + Reduced ferredoxin. Reduced plastocyanin + Oxidized ferredoxin + hn <=> Oxidized plastocyanin + Reduced ferredoxin (R09542, EC 1.97.1.12). Catalysed by photosystem I P700 chlorophyll a apoprotein A1: psaA (73952644); photosystem I P700 chlorophyll a apoprotein A2: psaB (73952643); photosystem I iron-sulfur center: psaC (73952717).
D-Ribose 5-phosphate + D-Glyceraldehyde 3-phosphate + L-Glutamine <=> Pyridoxal phosphate. D-Ribose 5-phosphate + D-Glyceraldehyde 3-phosphate + L-Glutamine <=> Pyridoxal phosphate + L-Glutamate + 3 H2O + Orthophosphate (R10089, EC 4.3.3.6). Catalysed by pyridoxal 5'-phosphate synthase pdxS subunit: 140881444; pyridoxal 5'-phosphate synthase pdxT subunit: 140890876.
L-Lysine <=> N6-(L-1,3-Dicarboxypropyl)-L-lysine. N6-(L-1,3-Dicarboxypropyl)-L-lysine + NADP+ + H2O <=> L-Lysine + 2-Oxoglutarate + NADPH + H+ (R00716, EC 1.5.1.8). Catalysed by alpha-aminoadipic semialdehyde synthase: 140880139.
N6-(L-1,3-Dicarboxypropyl)-L-lysine <=> L-2-Aminoadipate 6-semialdehyde. N6-(L-1,3-Dicarboxypropyl)-L-lysine + NAD+ + H2O <=> L-Glutamate + L-2-Aminoadipate 6-semialdehyde + NADH + H+ (R02313, EC 1.5.1.9). Catalysed by alpha-aminoadipic semialdehyde synthase: 140880139.
L-2-Aminoadipate 6-semialdehyde <=> L-2-Aminoadipate. L-2-Aminoadipate 6-semialdehyde + NAD+ + H2O <=> L-2-Aminoadipate + NADH + H+ (R03102, EC 1.2.1.31). Catalysed by aldehyde dehydrogenase family 7 member A1: 140880941.
L-2-Aminoadipate 6-semialdehyde <=> L-2-Aminoadipate. L-2-Aminoadipate 6-semialdehyde + NADP+ + H2O <=> L-2-Aminoadipate + NADPH + H+ (R03103, EC 1.2.1.31). Catalysed by aldehyde dehydrogenase family 7 member A1: 140880941.
2-Oxoadipate <=> Glutaryl-CoA. 2-Oxoadipate + CoA + NAD+ <=> Glutaryl-CoA + CO2 + NADH + H+ (R01933, EC 1.2.1.-). Catalysed by dihydrolipoyl dehydrogenase: 140879893; 2-oxoglutarate dehydrogenase E2 component (dihydrolipoamide succinyltransferase): 140887554.
Malonyl-[acyl-carrier protein] + Hexadecanoyl-[acp] <=> 3-Oxostearoyl-[acp]. Hexadecanoyl-[acp] + Malonyl-[acyl-carrier protein] <=> 3-Oxostearoyl-[acp] + Acyl-carrier protein + CO2 (R07762, EC 2.3.1.179). Catalysed by 3-oxoacyl-[acyl-carrier-protein] synthase II: 140863442, 140882439.
3-Oxostearoyl-[acp] <=> (3R)-3-Hydroxyoctadecanoyl-[acyl-carrier protein]. 3-Oxostearoyl-[acp] + NADPH + H+ <=> (3R)-3-Hydroxyoctadecanoyl-[acyl-carrier protein] + NADP+ (R07763, EC 1.1.1.100). Catalysed by 3-oxoacyl-[acyl-carrier protein] reductase: 140892031.
(3R)-3-Hydroxyoctadecanoyl-[acyl-carrier protein] <=> (2E)-Octadecenoyl-[acp]. (3R)-3-Hydroxyoctadecanoyl-[acyl-carrier protein] <=> (2E)-Octadecenoyl-[acp] + H2O (R07764, EC 2.3.1.-, 4.2.1.-). Catalysed by 3-hydroxyacyl-[acyl-carrier-protein] dehydratase: 140866540.
Hexadecanoic acid <=> Palmitoyl-CoA. Palmitoyl-CoA + H2O <=> CoA + Hexadecanoic acid (R01274, EC 3.1.2.2). Catalysed by acyl-coenzyme A thioesterase 1/2/4: 140865194.
Palmitoyl-CoA + Retinol <=> CoA + Retinyl palmitate (R02367, EC 2.3.1.76). Catalysed by diacylglycerol O-acyltransferase 1: 140886790.
Retinol <=> Retinal. Retinol + NAD+ <=> Retinal + NADH + H+ (R02124, EC 1.1.1.1). Catalysed by alcohol dehydrogenase: 140863059; S-(hydroxymethyl)glutathione dehydrogenase / alcohol dehydrogenase: 140864294.
Links beta-Carotene and Zeaxanthin. beta-Carotene + 4 Reduced ferredoxin + 2 H+ + 2 Oxygen <=> Zeaxanthin + 4 Oxidized ferredoxin + 2 H2O (R09747, EC 1.14.15.24). Catalysed by beta-carotene 3-hydroxylase: 140864013.
Links Retinol and Retinyl ester. Acyl-CoA + Retinol <=> CoA + Retinyl ester (R02366, EC 2.3.1.76). Catalysed by diacylglycerol O-acyltransferase 1: 140886790.
11-cis-Retinol <=> 11-cis-Retinyl palmitate. Palmitoyl-CoA + 11-cis-Retinol <=> CoA + 11-cis-Retinyl palmitate (R08381, EC 2.3.1.76). Catalysed by diacylglycerol O-acyltransferase 1: 140886790.
Retinol <=> Retinal. Retinol + NADP+ <=> Retinal + NADPH + H+ (R08379, EC 1.1.1.300, 1.1.1.-). Catalysed by dehydrogenase/reductase SDR family member 4: 140883288.
Hexadecanoic acid <=> 16-Hydroxypalmitate. Hexadecanoic acid + [Reduced NADPH---hemoprotein reductase] + Oxygen <=> 16-Hydroxypalmitate + [Oxidized NADPH---hemoprotein reductase] + H2O (R09451, EC 1.14.14.80, 1.14.-.-). Catalysed by fatty acid omega-hydroxylase: 140864042; long-chain fatty acid omega-monooxygenase: 140871834.
CoA <=> Acyl-carrier protein. CoA + Apo-[acyl-carrier protein] <=> Adenosine 3',5'-bisphosphate + Acyl-carrier protein (R01625, EC 2.7.8.-). Catalysed by 4'-phosphopantetheinyl transferase: 140891107.
Pantetheine 4'-phosphate <=> Dephospho-CoA. Dephospho-CoA + H2O <=> Pantetheine 4'-phosphate + AMP (R03036, EC 3.6.1.9). Catalysed by ectonucleotide pyrophosphatase/phosphodiesterase family member 1/3: 140891311.
Acetyl-CoA <=> Malonyl-CoA. Malonyl-CoA <=> Acetyl-CoA + CO2 (R00233, EC 4.1.1.9). Catalysed by malonyl-CoA decarboxylase: 140886935.
Malonyl-CoA <=> Very-long-chain 3-oxoacyl-CoA. Very-long-chain acyl-CoA + Malonyl-CoA <=> Very-long-chain 3-oxoacyl-CoA + CO2 + CoA (R10825, EC 2.3.1.199). Catalysed by 3-ketoacyl-CoA synthase: 140859976, 140880402.
Acetoacetyl-CoA <=> (S)-3-Hydroxybutanoyl-CoA. (S)-3-Hydroxybutanoyl-CoA + NADP+ <=> Acetoacetyl-CoA + NADPH + H+ (R01976, EC 1.1.1.157). Catalysed by 3-hydroxybutyryl-CoA dehydrogenase: 140865353.
Episterol <=> 5,7,24(28)-Ergostatrienol. Episterol + 2 Ferrocytochrome b5 + Oxygen + 2 H+ <=> 5,7,24(28)-Ergostatrienol + 2 Ferricytochrome b5 + 2 H2O (R07505). Catalysed by Delta7-sterol 5-desaturase: 140891292.
24-Methylenecholesterol <=> 24-epi-Campesterol. 24-Methylenecholesterol + NADPH + H+ <=> 24-epi-Campesterol + NADP+ (R11096, EC 1.3.1.-). Catalysed by Delta24-sterol reductase: 140890695.
Carnosine <=> beta-Alanyl-N(pi)-methyl-L-histidine. S-Adenosyl-L-methionine + Carnosine <=> S-Adenosyl-L-homocysteine + beta-Alanyl-N(pi)-methyl-L-histidine (R02144, EC 2.1.1.22). Catalysed by carnosine N-methyltransferase: 140892045.
Methylmalonate <=> (R)-Methylmalonyl-CoA. Methylmalonate + CoA + ATP <=> (R)-Methylmalonyl-CoA + AMP + Diphosphate (R03383, EC 6.2.1.-). Catalysed by malonyl-CoA/methylmalonyl-CoA synthetase: 140882151.
Propanoyl-CoA <=> Enzyme N6-(S-propyldihydrolipoyl)lysine. Propanoyl-CoA + Enzyme N6-(dihydrolipoyl)lysine <=> CoA + Enzyme N6-(S-propyldihydrolipoyl)lysine (R10998, EC 2.3.1.168). Catalysed by 2-oxoisovalerate dehydrogenase E2 component (dihydrolipoyl transacylase): 140862958.
L-Glutamate <=> L-Glutamine. L-Glutamine + H2O <=> L-Glutamate + Ammonia (R00256, EC 6.3.5.5). Catalysed by carbamoyl-phosphate synthase large subunit: 140873632; carbamoyl-phosphate synthase small subunit: 140864466.
2-Oxoglutaramate <=> 2-Oxoglutarate. 2-Oxoglutaramate + H2O <=> 2-Oxoglutarate + Ammonia (R00269, EC 3.5.1.3). Catalysed by omega-amidase: 140871515.
2-Oxoglutarate <=> L-Glutamate. 2 L-Glutamate + NAD+ <=> L-Glutamine + 2-Oxoglutarate + NADH + H+ (R00093, EC 1.4.1.14). Catalysed by glutamate synthase (NADH): 140863322.
L-Glutamate <=> (S)-1-Pyrroline-5-carboxylate. (S)-1-Pyrroline-5-carboxylate + NAD+ + 2 H2O <=> L-Glutamate + NADH + H+ (R00707, EC 1.2.1.88). Catalysed by 1-pyrroline-5-carboxylate dehydrogenase: 140864194.
2-Oxoglutarate <=> L-Glutamate. L-Glutamate + NAD+ + H2O <=> 2-Oxoglutarate + Ammonia + NADH + H+ (R00243, EC 1.4.1.3). Catalysed by glutamate dehydrogenase (NAD(P)+): 140890923.
(4R)-4-Hydroxy-2-oxoglutarate <=> L-erythro-4-Hydroxyglutamate. L-erythro-4-Hydroxyglutamate + 2-Oxoglutarate <=> (4R)-4-Hydroxy-2-oxoglutarate + L-Glutamate (R05052, EC 2.6.1.1). Catalysed by aspartate aminotransferase, chloroplastic: 140875314; aspartate aminotransferase, cytoplasmic: 140867449; aspartate aminotransferase, mitochondrial: 140886804.
L-erythro-4-Hydroxyglutamate <=> L-1-Pyrroline-3-hydroxy-5-carboxylate. L-1-Pyrroline-3-hydroxy-5-carboxylate + NAD+ + 2 H2O <=> L-erythro-4-Hydroxyglutamate + NADH + H+ (R04444, EC 1.2.1.88). Catalysed by 1-pyrroline-5-carboxylate dehydrogenase: 140864194.
L-erythro-4-Hydroxyglutamate <=> L-1-Pyrroline-3-hydroxy-5-carboxylate. L-1-Pyrroline-3-hydroxy-5-carboxylate + NADP+ + 2 H2O <=> L-erythro-4-Hydroxyglutamate + NADPH + H+ (R04445, EC 1.2.1.88). Catalysed by 1-pyrroline-5-carboxylate dehydrogenase: 140864194.
L-erythro-4-Hydroxyglutamate <=> L-4-Hydroxyglutamate semialdehyde. L-erythro-4-Hydroxyglutamate + NADH + H+ <=> L-4-Hydroxyglutamate semialdehyde + NAD+ + H2O (R05051, EC 1.2.1.88). Catalysed by 1-pyrroline-5-carboxylate dehydrogenase: 140864194.
L-Serine + Glyoxylate <=> Glycine + Hydroxypyruvate. L-Serine + Pyruvate <=> Hydroxypyruvate + L-Alanine (R00585, EC 2.6.1.51). Catalysed by alanine-glyoxylate transaminase / serine-glyoxylate transaminase / serine-pyruvate transaminase: 140880526.
Pyridoxine <=> Pyridoxine phosphate. ATP + Pyridoxine <=> ADP + Pyridoxine phosphate (R01909, EC 2.7.1.35). Catalysed by pyridoxine kinase: 140886479.
Hydrogen cyanide + L-Cysteine <=> 3-Cyano-L-alanine. L-Cysteine + Hydrogen cyanide <=> Hydrogen sulfide + 3-Cyano-L-alanine (R03524, EC 4.4.1.9). Catalysed by L-3-cyanoalanine synthase/ cysteine synthase: 140894299.
3-Cyano-L-alanine <=> L-Aspartate. 3-Cyano-L-alanine + 2 H2O <=> L-Aspartate + Ammonia (R00486, EC 3.5.5.4). Catalysed by beta-cyano-L-alanine hydratase/nitrilase: 140881157.
Acetate <=> Acetyl adenylate. ATP + Acetate <=> Diphosphate + Acetyl adenylate (R00316, EC 6.2.1.1). Catalysed by acetyl-CoA synthetase: 140887528; acetate/butyrate---CoA ligase: 140870673, 140872963.
Acetyl adenylate <=> Acetyl-CoA. Acetyl adenylate + CoA <=> AMP + Acetyl-CoA (R00236, EC 6.2.1.1). Catalysed by acetyl-CoA synthetase: 140887528; acetate/butyrate---CoA ligase: 140870673, 140872963.
Acetaldehyde <=> Acetate. Acetaldehyde + NAD+ + H2O <=> Acetate + NADH + H+ (R00710, EC 1.2.1.3). Catalysed by aldehyde dehydrogenase (NAD+): 140875015, 140881863, 140891274; aldehyde dehydrogenase family 7 member A1: 140880941.
(R)-Lactate <=> Methylglyoxal. (R)-Lactate <=> Methylglyoxal + H2O (R09796, EC 4.2.1.130). Catalysed by D-lactate dehydratase: 140883432.
Pyruvate <=> (R)-Lactate. (R)-Lactate + 2 Ferricytochrome c <=> Pyruvate + 2 Ferrocytochrome c + 2 H+ (R00197, EC 1.1.2.4). Catalysed by D-lactate dehydrogenase (cytochrome): 140880115.
Pyruvate <=> Acetyl-CoA. Pyruvate + CoA + NAD+ <=> Acetyl-CoA + CO2 + NADH + H+ (R00209, EC 1.2.1.104). Catalysed by pyruvate dehydrogenase E1 component subunit alpha: 140881543; dihydrolipoyl dehydrogenase: 140879893.
Pyruvate <=> (S)-Lactate. (S)-Lactate + NAD+ <=> Pyruvate + NADH + H+ (R00703, EC 1.1.1.27). Catalysed by L-lactate dehydrogenase: 140875301.
Pyruvate <=> L-Cysteine. L-Cysteine + H2O <=> Hydrogen sulfide + Pyruvate + Ammonia (R00782, EC 4.4.1.13, 4.4.1.28). Catalysed by cysteine-S-conjugate beta-lyase: 140873194; L-cysteine desulfhydrase: 140890399.
L-Cystine <=> Thiocysteine. L-Cystine + H2O <=> Pyruvate + Ammonia + Thiocysteine (R02408, EC 4.4.1.13). Catalysed by cysteine-S-conjugate beta-lyase: 140873194.
L-Cysteate <=> 3-Sulfopyruvate. L-Cysteate + 2-Oxoglutarate <=> 3-Sulfopyruvate + L-Glutamate (R02433, EC 2.6.1.1). Catalysed by aspartate aminotransferase, chloroplastic: 140875314; aspartate aminotransferase, cytoplasmic: 140867449; aspartate aminotransferase, mitochondrial: 140886804.
Pyruvate <=> Mercaptopyruvate. Mercaptopyruvate + Thioredoxin <=> Hydrogen sulfide + Pyruvate + Thioredoxin disulfide (R03105, EC 2.8.1.2). Catalysed by thiosulfate/3-mercaptopyruvate sulfurtransferase: 140880040.
D-Cysteine <=> Pyruvate. D-Cysteine + H2O <=> Hydrogen sulfide + Ammonia + Pyruvate (R01874, EC 4.4.1.15). Catalysed by D-cysteine desulfhydrase: 140880872.
3-Sulfinylpyruvate <=> 3-Sulfino-L-alanine. 3-Sulfino-L-alanine + 2-Oxoglutarate <=> 3-Sulfinylpyruvate + L-Glutamate (R02619, EC 2.6.1.1). Catalysed by aspartate aminotransferase, chloroplastic: 140875314; aspartate aminotransferase, cytoplasmic: 140867449; aspartate aminotransferase, mitochondrial: 140886804.
L-Cysteine + [Enzyme]-cysteine <=> [Enzyme]-S-sulfanylcysteine. [Enzyme]-cysteine + L-Cysteine <=> [Enzyme]-S-sulfanylcysteine + L-Alanine (R07460, EC 2.8.1.7). Catalysed by cysteine desulfurase: 140865037.
Mercaptopyruvate <=> L-Cysteine. L-Cysteine + 2-Oxoglutarate <=> Mercaptopyruvate + Glutamate (R00896, EC 2.6.1.1). Catalysed by aspartate aminotransferase, chloroplastic: 140875314; aspartate aminotransferase, cytoplasmic: 140867449; aspartate aminotransferase, mitochondrial: 140886804.
Oxaloacetate <=> L-Aspartate. L-Aspartate + H2O + Oxygen <=> Oxaloacetate + Ammonia + Hydrogen peroxide (R00357, EC 1.4.3.16). Catalysed by L-aspartate oxidase: 140863754.
Glyoxylate <=> Glycolate. Glycolate + NAD+ <=> Glyoxylate + NADH + H+ (R00717, EC 1.1.1.29). Catalysed by glycerate dehydrogenase: 140890115.
2-Oxoglutarate <=> Succinyl-CoA. 2-Oxoglutarate + CoA + NAD+ <=> Succinyl-CoA + CO2 + NADH + H+ (R08549, EC 1.2.1.105). Catalysed by 2-oxoglutarate dehydrogenase E1 component: 140879879; dihydrolipoyl dehydrogenase: 140879893; 2-oxoglutarate dehydrogenase E2 component (dihydrolipoamide succinyltransferase): 140887554.
trans,trans-Farnesyl diphosphate <=> Squalene. 2 trans,trans-Farnesyl diphosphate + NADPH + H+ <=> Squalene + 2 Diphosphate + NADP+ (R06223, EC 2.5.1.21). Catalysed by farnesyl-diphosphate farnesyltransferase: 140863586.
Lanosterol <=> 4,4-Dimethyl-5alpha-cholesta-8,14,24-trien-3beta-ol. Lanosterol + 6 Reduced ferredoxin + 6 H+ + 3 Oxygen <=> 4,4-Dimethyl-5alpha-cholesta-8,14,24-trien-3beta-ol + Formate + 6 Oxidized ferredoxin + 4 H2O (R12323, EC 1.14.15.36). Catalysed by sterol 14alpha-demethylase: 140871487.
Zymosterol <=> 5alpha-Cholesta-7,24-dien-3beta-ol (R04804, EC 5.3.3.5). Catalysed by cholestenol Delta-isomerase: 140890964.
Desmosterol <=> Cholesterol. Cholesterol + NADP+ <=> Desmosterol + H+ + NADPH (R01457, EC 1.3.1.72). Catalysed by Delta24-sterol reductase: 140890695.
7-Dehydrodesmosterol <=> 7-Dehydrocholesterol. 7-Dehydrodesmosterol + NADPH + H+ <=> 7-Dehydrocholesterol + NADP+ (R07507, EC 1.3.1.72). Catalysed by Delta24-sterol reductase: 140890695.
Lathosterol <=> 5alpha-Cholesta-7,24-dien-3beta-ol. Lathosterol + NADP+ <=> 5alpha-Cholesta-7,24-dien-3beta-ol + NADPH + H+ (R05703, EC 1.3.1.72). Catalysed by Delta24-sterol reductase: 140890695.
2-Methylpropanoyl-CoA <=> 2-Methylprop-2-enoyl-CoA. 2-Methylpropanoyl-CoA + Acceptor <=> 2-Methylprop-2-enoyl-CoA + Reduced acceptor (R02661, EC 1.3.8.7). Catalysed by acyl-CoA dehydrogenase: 140860260.
2-Methylprop-2-enoyl-CoA <=> (S)-3-Hydroxyisobutyryl-CoA. 2-Methylprop-2-enoyl-CoA + H2O <=> (S)-3-Hydroxyisobutyryl-CoA (R04224, EC 4.2.1.17). Catalysed by enoyl-CoA hydratase: 140890785.
(S)-Methylmalonate semialdehyde <=> Methylmalonate. (S)-Methylmalonate semialdehyde + NAD+ + H2O <=> Methylmalonate + NADH + H+ (R03869, EC 1.2.1.3). Catalysed by aldehyde dehydrogenase (NAD+): 140875015, 140881863, 140891274; aldehyde dehydrogenase family 7 member A1: 140880941.
2-Methylpropanoyl-CoA <=> [Dihydrolipoyllysine-residue (2-methylpropanoyl)transferase] S-(2-methylpropanoyl)dihydrolipoyllysine. 2-Methylpropanoyl-CoA + Enzyme N6-(dihydrolipoyl)lysine <=> CoA + [Dihydrolipoyllysine-residue (2-methylpropanoyl)transferase] S-(2-methylpropanoyl)dihydrolipoyllysine (R02662, EC 2.3.1.168). Catalysed by 2-oxoisovalerate dehydrogenase E2 component (dihydrolipoyl transacylase): 140862958.
(9Z,12Z,15Z)-Octadecatrienoic acid <=> Phosphatidylcholine. Phosphatidylcholine + H2O <=> 1-Acyl-sn-glycero-3-phosphocholine + (9Z,12Z,15Z)-Octadecatrienoic acid (R07859, EC 3.1.1.4). Catalysed by secretory phospholipase A2: 140892545.
Phosphatidylcholine <=> Phosphatidate. Phosphatidylcholine + H2O <=> Phosphatidate + Choline (R01310, EC 3.1.4.4). Catalysed by phospholipase D1/2: 140880655, 140883326, 140887074; phospholipase D3/4: 140865903.
(9Z,12Z,15Z)-Octadecatrienoic acid <=> Phosphatidylcholine. Phosphatidylcholine + H2O <=> 2-Acyl-sn-glycero-3-phosphocholine + (9Z,12Z,15Z)-Octadecatrienoic acid (R07860, EC 3.1.1.32). Catalysed by phospholipase A1: 140863402.
Phenylpyruvate <=> 2-Hydroxy-3-phenylpropenoate (R01378, EC 5.3.2.1). Catalysed by phenylpyruvate tautomerase: 140886610.
3-Fumarylpyruvate <=> Fumarate + Pyruvate. 3-Fumarylpyruvate + H2O <=> Fumarate + Pyruvate (R01085, EC 3.7.1.5). Catalysed by acylpyruvate hydrolase: 140881565.
3-(4-Hydroxyphenyl)pyruvate <=> 2-Hydroxy-3-(4-hydroxyphenyl)propenoate (R03342, EC 5.3.2.1). Catalysed by phenylpyruvate tautomerase: 140886610.
Mandelonitrile <=> Hydrogen cyanide. Mandelonitrile <=> Hydrogen cyanide + Benzaldehyde (R01767, EC 4.1.2.10). Catalysed by (R)-mandelonitrile lyase: 140876105.
Mandelonitrile <=> Prunasin. Prunasin + H2O <=> Mandelonitrile + D-Glucose (R02558, EC 3.2.1.21). Catalysed by beta-glucosidase: 140878867, 140880744, 140887302; beta-glucosidase: 140894629.
Prunasin <=> Amygdalin. Prunasin + D-Glucose <=> Amygdalin + H2O (R02985, EC 3.2.1.21). Catalysed by beta-glucosidase: 140878867, 140880744, 140887302; beta-glucosidase: 140894629.
Caffeate <=> Caffeoyl-CoA. ATP + Caffeate + CoA <=> AMP + Diphosphate + Caffeoyl-CoA (R01943, EC 6.2.1.12). Catalysed by 4-coumarate--CoA ligase: 140890622.
Quercetin <=> Isoquercitrin. Isoquercitrin + H2O <=> Quercetin + beta-D-Glucose (R13065, EC 3.2.1.21). Catalysed by beta-glucosidase: 140878867, 140880744, 140887302; beta-glucosidase: 140894629.
Ferulate <=> Feruloyl-CoA. ATP + Ferulate + CoA <=> AMP + Diphosphate + Feruloyl-CoA (R02194, EC 6.2.1.12). Catalysed by 4-coumarate--CoA ligase: 140890622.
5-Hydroxyferuloyl-CoA <=> Sinapoyl-CoA. 5-Hydroxyferuloyl-CoA + S-Adenosyl-L-methionine <=> Sinapoyl-CoA + S-Adenosyl-L-homocysteine (R06578, EC 2.1.1.104). Catalysed by caffeoyl-CoA O-methyltransferase: 140881645.
Ferulate <=> 5-Hydroxyferulic acid. Ferulate + NADPH + H+ + Oxygen <=> 5-Hydroxyferulic acid + NADP+ + H2O (R07440, EC 1.14.13.-). Catalysed by ferulate-5-hydroxylase: 140865160.
Sinapate <=> Sinapoyl-CoA. ATP + Sinapate + CoA <=> AMP + Diphosphate + Sinapoyl-CoA (R02221, EC 6.2.1.12). Catalysed by 4-coumarate--CoA ligase: 140890622.
5-Hydroxyferulic acid <=> 5-Hydroxyferuloyl-CoA. 5-Hydroxyferulic acid + CoA + ATP <=> 5-Hydroxyferuloyl-CoA + AMP + Diphosphate (R06583, EC 6.2.1.12). Catalysed by 4-coumarate--CoA ligase: 140890622.
4-Coumaryl alcohol <=> p-Hydroxyphenyl lignin (R04007, EC 1.11.1.7). Catalysed by peroxiredoxin 6: 140864786.
Coniferyl alcohol <=> Guaiacyl lignin (R02596, EC 1.11.1.7). Catalysed by peroxiredoxin 6: 140864786.
Sinapyl alcohol <=> Syringyl lignin (R03919, EC 1.11.1.7). Catalysed by peroxiredoxin 6: 140864786.
D-Ribulose 5-phosphate <=> D-Ribulose. ATP + D-Ribulose <=> ADP + D-Ribulose 5-phosphate (R01526, EC 2.7.1.47). Catalysed by D-ribulokinase: 140887672; D-ribulokinase: 140882704.
